A KEGG organism pathway
Organism: Enterobacter hormaechei subsp. xiangfangensis 34399 (Prokaryotes > Bacteria > Enterobacteria > Enterobacter)
Projected from a reference pathway through KEGG orthologs, so not all of it need apply to this organism.

[Reaction sequence 1]
1. Pyruvate + Thiamin diphosphate => 2-(alpha-Hydroxyethyl)thiamine diphosphate. Pyruvate + Thiamin diphosphate <=> 2-(alpha-Hydroxyethyl)thiamine diphosphate + CO2 (R00014, EC 1.2.4.1). Catalysed by pyruvate dehydrogenase E1 component: aceE (LI66_03805).
2. 2-(alpha-Hydroxyethyl)thiamine diphosphate + Enzyme N6-(lipoyl)lysine <=> [Dihydrolipoyllysine-residue acetyltransferase] S-acetyldihydrolipoyllysine + Thiamin diphosphate (R03270, EC 1.2.4.1). Catalysed by pyruvate dehydrogenase E1 component: aceE.
3. [Dihydrolipoyllysine-residue acetyltransferase] S-acetyldihydrolipoyllysine <=> Acetyl-CoA + Enzyme N6-(dihydrolipoyl)lysine. Acetyl-CoA + Enzyme N6-(dihydrolipoyl)lysine <=> CoA + [Dihydrolipoyllysine-residue acetyltransferase] S-acetyldihydrolipoyllysine (R02569, EC 2.3.1.12). Catalysed by pyruvate dehydrogenase E2 component (dihydrolipoyllysine-residue acetyltransferase): aceF (LI66_03810).
* Alternative to steps 1-3: Pyruvate => Acetyl-CoA. Pyruvate + CoA + NAD+ <=> Acetyl-CoA + CO2 + NADH + H+ (R00209, EC 1.2.1.104). Catalysed by pyruvate dehydrogenase E1 component: aceE; dihydrolipoyl dehydrogenase: LI66_03815; pyruvate dehydrogenase E2 component (dihydrolipoyllysine-residue acetyltransferase): aceF. Alternatively: 2 Reduced ferredoxin + Acetyl-CoA + CO2 + 2 H+ <=> 2 Oxidized ferredoxin + Pyruvate + CoA (R01196, EC 1.2.7.1). Catalysed by pyruvate-ferredoxin/flavodoxin oxidoreductase: LI66_11460. Alternatively: Pyruvate + CoA + Oxidized flavodoxin <=> Acetyl-CoA + CO2 + Reduced flavodoxin (R10866, EC 1.2.8.1). Catalysed by pyruvate-ferredoxin/flavodoxin oxidoreductase: LI66_11460.
4. Enzyme N6-(dihydrolipoyl)lysine <=> Enzyme N6-(lipoyl)lysine. Enzyme N6-(dihydrolipoyl)lysine + NAD+ <=> Enzyme N6-(lipoyl)lysine + NADH + H+ (R07618, EC 1.8.1.4). Catalysed by dihydrolipoyl dehydrogenase: LI66_03815.

[Reaction sequence 2]
1. Acetyl-CoA <=> Acetyl phosphate. Acetyl-CoA + Orthophosphate <=> CoA + Acetyl phosphate (R00230, EC 2.3.1.8). Catalysed by phosphate acetyltransferase: LI66_15400.
2. Acetyl phosphate <=> Acetate. ATP + Acetate <=> ADP + Acetyl phosphate (R00315, EC 2.7.2.1). Catalysed by acetate kinase: LI66_15395.

[Reaction sequence 3]
1. Phosphoenolpyruvate + CO2 => Oxaloacetate. Orthophosphate + Oxaloacetate <=> H2O + Phosphoenolpyruvate + CO2 (R00345, EC 4.1.1.31). Catalysed by phosphoenolpyruvate carboxylase: LI66_22170.
2. Oxaloacetate <=> (S)-Malate. (S)-Malate + NAD+ <=> Oxaloacetate + NADH + H+ (R00342, EC 1.1.1.37). Catalysed by malate dehydrogenase: LI66_20245.

[Further reactions]
* (S)-Malate <=> Pyruvate + CO2. (S)-Malate + NADP+ <=> Pyruvate + CO2 + NADPH + H+ (R00216, EC 1.1.1.40). Catalysed by malate dehydrogenase (oxaloacetate-decarboxylating)(NADP+): LI66_15875.
* Pyruvate <=> Phosphoenolpyruvate. ATP + Pyruvate + H2O <=> AMP + Phosphoenolpyruvate + Orthophosphate (R00199, EC 2.7.9.2). Catalysed by pyruvate, water dikinase: LI66_09245.
* Phosphoenolpyruvate => Pyruvate. ATP + Pyruvate <=> ADP + Phosphoenolpyruvate (R00200, EC 2.7.1.40). Catalysed by pyruvate kinase: LI66_09395, LI66_13620.
* Acetyl phosphate => Acetate. Acetyl phosphate + H2O <=> Acetate + Orthophosphate (R00317, EC 3.6.1.7). Catalysed by acylphosphatase: LI66_07770.
* Acetyl-CoA + Formate <=> Pyruvate. Acetyl-CoA + Formate <=> CoA + Pyruvate (R00212, EC 2.3.1.54). Catalysed by formate C-acetyltransferase: LI66_07485, LI66_19685.
* Acetate <=> Acetyl adenylate. ATP + Acetate <=> Diphosphate + Acetyl adenylate (R00316, EC 6.2.1.1). Catalysed by acetyl-CoA synthetase: LI66_01680.
* Acetyl adenylate <=> Acetyl-CoA. Acetyl adenylate + CoA <=> AMP + Acetyl-CoA (R00236, EC 6.2.1.1). Catalysed by acetyl-CoA synthetase: LI66_01680.
* Acetyl-CoA => Acetoacetyl-CoA. 2 Acetyl-CoA <=> CoA + Acetoacetyl-CoA (R00238, EC 2.3.1.9). Catalysed by acetyl-CoA C-acetyltransferase: LI66_18285.
* Acetyl-CoA => (S)-Malate. (S)-Malate + CoA <=> Acetyl-CoA + H2O + Glyoxylate (R00472, EC 2.3.3.9). Catalysed by malate synthase: LI66_01390.
* (S)-Malate <=> Pyruvate. (S)-Malate + NAD+ <=> Pyruvate + CO2 + NADH + H+ (R00214, EC 1.1.1.38). Catalysed by malate dehydrogenase (oxaloacetate-decarboxylating): LI66_11125.
* Pyruvate => Acetate. Pyruvate + Ubiquinone + H2O <=> Acetate + Ubiquinol + CO2 (R03145, EC 1.2.5.1). Catalysed by pyruvate dehydrogenase (quinone): LI66_07340.
* Acetyl-CoA => Malonyl-CoA. ATP + Acetyl-CoA + HCO3- <=> ADP + Orthophosphate + Malonyl-CoA (R00742, EC 6.4.1.2). Catalysed by acetyl-CoA carboxylase, biotin carboxylase subunit: LI66_20355; acetyl-CoA carboxylase carboxyl transferase subunit alpha: LI66_04150; acetyl-CoA carboxylase carboxyl transferase subunit beta: LI66_15520; acetyl-CoA carboxylase biotin carboxyl carrier protein: LI66_20350.
* Acetyl-CoA => alpha-Isopropylmalate. alpha-Isopropylmalate + CoA <=> Acetyl-CoA + 3-Methyl-2-oxobutanoic acid + H2O (R01213, EC 2.3.3.13). Catalysed by 2-isopropylmalate synthase: LI66_03610, LI66_17485.
* Pyruvate <=> (R)-Lactate. (R)-Lactate + Quinone <=> Pyruvate + Hydroquinone (R11591, EC 1.1.5.12). Catalysed by D-lactate dehydrogenase (quinone): LI66_14830.
* (R)-Lactate <=> Pyruvate. (R)-Lactate + NAD+ <=> Pyruvate + NADH + H+ (R00704, EC 1.1.1.28). Catalysed by D-lactate dehydrogenase (quinone): LI66_14830; D-lactate dehydrogenase: LI66_10190.
* Oxaloacetate <=> Phosphoenolpyruvate. ATP + Oxaloacetate <=> ADP + Phosphoenolpyruvate + CO2 (R00341, EC 4.1.1.49). Catalysed by phosphoenolpyruvate carboxykinase (ATP): LI66_20985.
* Phosphoenolpyruvate => Pyruvate. Nucleoside triphosphate + Pyruvate <=> NDP + Phosphoenolpyruvate (R02320, EC 2.7.1.40). Catalysed by pyruvate kinase: LI66_09395, LI66_13620.
* (S)-Malate <=> Fumarate. (S)-Malate <=> Fumarate + H2O (R01082, EC 4.2.1.2). Catalysed by fumarate hydratase D: LI66_09425; fumarate hydratase, class I: LI66_09765, LI66_14220; fumarate hydratase, class II: fumC (LI66_09770).
* Fumarate => Succinate. Quinone + Succinate <=> Hydroquinone + Fumarate (R02164, EC 1.3.5.1). Catalysed by succinate dehydrogenase flavoprotein subunit: LI66_02025; succinate dehydrogenase iron-sulfur subunit: LI66_02020; succinate dehydrogenase subunit C: LI66_02015; succinate dehydrogenase subunit D: LI66_02010.
* (S)-Malate <=> Oxaloacetate. (S)-Malate + FAD <=> Oxaloacetate + FADH2 (R01257, EC 1.1.5.4). Catalysed by malate dehydrogenase (quinone): LI66_15105.
* (S)-Lactate => Pyruvate. (S)-Lactate + 2 Ferricytochrome c <=> Pyruvate + 2 Ferrocytochrome c + 2 H+ (R00196, EC 1.1.2.3). Catalysed by L-lactate dehydrogenase (cytochrome): lldD (LI66_22015).
* Ethanol <=> Acetaldehyde. Ethanol + NADP+ <=> Acetaldehyde + NADPH + H+ (R00746, EC 1.1.1.2). Catalysed by alcohol/geraniol dehydrogenase (NADP+): LI66_20145.
* Acetaldehyde <=> Acetyl-CoA. Acetaldehyde + CoA + NAD+ <=> Acetyl-CoA + NADH + H+ (R00228, EC 1.2.1.10). Catalysed by acetaldehyde dehydrogenase / alcohol dehydrogenase: LI66_12395.
* Acetaldehyde <=> Acetate. Acetaldehyde + NAD+ + H2O <=> Acetate + NADH + H+ (R00710, EC 1.2.1.3). Catalysed by aldehyde dehydrogenase (NAD+): LI66_02935.
* Acetaldehyde <=> Acetate. Acetaldehyde + NADP+ + H2O <=> Acetate + NADPH + H+ (R00711, EC 1.2.1.-). Catalysed by aldehyde dehydrogenase: LI66_21940.
* Ethanol <=> Acetaldehyde. Ethanol + NAD+ <=> Acetaldehyde + NADH + H+ (R00754, EC 1.1.1.1). Catalysed by alcohol dehydrogenase: LI66_22400; S-(hydroxymethyl)glutathione dehydrogenase / alcohol dehydrogenase: LI66_10525, LI66_19055; acetaldehyde dehydrogenase / alcohol dehydrogenase: LI66_12395; alcohol dehydrogenase, propanol-preferring: adhP (LI66_11135).
* (R)-S-Lactoylglutathione => (R)-Lactate. (R)-S-Lactoylglutathione + H2O <=> Glutathione + (R)-Lactate (R01736, EC 3.1.2.6). Catalysed by hydroxyacylglutathione hydrolase: LI66_04290, LI66_07600.
* (R)-Lactaldehyde <=> Methylglyoxal. (R)-Lactaldehyde + NAD+ <=> Methylglyoxal + NADH + H+ (R02527, EC 1.1.1.79). Catalysed by glyoxylate/hydroxypyruvate reductase: ghrA (LI66_07985).
* Methylglyoxal => Pyruvate. Methylglyoxal + NAD+ + H2O <=> Pyruvate + NADH + H+ (R00203, EC 1.2.1.22). Catalysed by lactaldehyde dehydrogenase / glycolaldehyde dehydrogenase: LI66_10435.
* (S)-Lactaldehyde => (S)-Lactate. (S)-Lactaldehyde + NAD+ + H2O <=> (S)-Lactate + NADH + H+ (R01446, EC 1.2.1.22). Catalysed by lactaldehyde dehydrogenase / glycolaldehyde dehydrogenase: LI66_10435.
* (R)-S-Lactoylglutathione <=> Methylglyoxal. (R)-S-Lactoylglutathione <=> Glutathione + Methylglyoxal (R02530, EC 4.4.1.5). Catalysed by lactoylglutathione lyase: LI66_09580, LI66_11695.

[Other genes on the map]
* LI66_01115: bifunctional glyoxylate/hydroxypyruvate reductase B [K00090; EC 1.1.1.79, 1.1.1.81, 1.1.1.215]
* LI66_12995: hypothetical protein [K29029; EC 5.3.2.2]

[Compounds on the reference map, across all species]
Pyruvate; Acetyl-CoA; Acetate; Oxaloacetate; Succinate; Formate; Thiamin diphosphate; Phosphoenolpyruvate; Malonyl-CoA; Acetaldehyde; Fumarate; (S)-Malate; (S)-Lactate; Acetyl phosphate; (R)-Lactate; Acetoacetyl-CoA; (S)-Lactaldehyde; Ethanol; Methylglyoxal; (R)-Lactaldehyde; (R)-2-Hydroxybutane-1,2,4-tricarboxylate; (R)-2-Ethylmalate; alpha-Isopropylmalate; Acetylenedicarboxylate; (R)-S-Lactoylglutathione; 2-Hydroxyethylenedicarboxylate; 2-(alpha-Hydroxyethyl)thiamine diphosphate; Acetyl adenylate; 2-Propylmalate; Enzyme N6-(lipoyl)lysine; Enzyme N6-(dihydrolipoyl)lysine; [Dihydrolipoyllysine-residue acetyltransferase] S-acetyldihydrolipoyllysine

The pathway described above: Pyruvate metabolism - Enterobacter hormaechei subsp. xiangfangensis 34399
KEGG pathway eclx00620
Class: Metabolism > Carbohydrate metabolism

[Modules complete in this genome]
* Phosphate acetyltransferase-acetate kinase pathway, acetyl-CoA => acetate (M00579)
* CAM (Crassulacean acid metabolism), dark (M00168)
* Pyruvate oxidation, pyruvate => acetyl-CoA (M00307)

[Related pathways]
* Glycolysis / Gluconeogenesis; Citrate cycle (TCA cycle); Fatty acid biosynthesis; Alanine, aspartate and glutamate metabolism; Glycine, serine and threonine metabolism; Valine, leucine and isoleucine biosynthesis; Lysine biosynthesis; Glyoxylate and dicarboxylate metabolism; Propanoate metabolism; Butanoate metabolism; Nicotinate and nicotinamide metabolism
